One subsystem of GCF_020709245.1 (pascalaldo/bigg_models_data), a genome-scale metabolic model of an organism or community that the file does not name: 12 reactions and 20 genes.
The model file names no subsystems; reactions are grouped by the subsystem or pathway that their identifiers have in BiGG, VMH, KEGG or MetaCyc, so a group may be only a fragment of its pathway.

- L-Arginine [extracellular space] + ATP [cytosol] + H2O [cytosol] => ADP [cytosol] + L-Arginine [cytosol] + H+ [cytosol] + Phosphate [cytosol]. L-arginine transport via ABC system (EC 3.6.3.21), encoded by CLOINNGCF_020709245_09290 or CLOINNGCF_020709245_14205 or CLOINNGCF_020709245_14210 or (CLOINNGCF_020709245_21100 and CLOINNGCF_020709245_21105 and CLOINNGCF_020709245_21110). Rhea 29879, 29880; MetaNetX MNXR95952.
- L-Asparagine [extracellular space] + ATP [cytosol] + H2O [cytosol] => ADP [cytosol] + L-Asparagine [cytosol] + H+ [cytosol] + Phosphate [cytosol]. L-asparagine transport via ABC system, encoded by CLOINNGCF_020709245_09290 or CLOINNGCF_020709245_14205 or CLOINNGCF_020709245_14210. MetaNetX MNXR96065.
- ATP [cytosol] + Glycine [extracellular space] + H2O [cytosol] => ADP [cytosol] + Glycine [cytosol] + H+ [cytosol] + Phosphate [cytosol]. Glycine transport via ABC system, encoded by CLOINNGCF_020709245_09290 or CLOINNGCF_020709245_14205 or CLOINNGCF_020709245_14210. MetaNetX MNXR100367.
- ATP [cytosol] + H2O [cytosol] + L-Lysine [extracellular space] => ADP [cytosol] + H+ [cytosol] + L-Lysine [cytosol] + Phosphate [cytosol]. L-lysine transport via ABC system (EC 3.6.3.21), encoded by CLOINNGCF_020709245_09290 or CLOINNGCF_020709245_14205 or CLOINNGCF_020709245_14210. Rhea 29887, 29888; MetaNetX MNXR101265.
- ATP [cytosol] + H2O [cytosol] + Sodium [extracellular space] => ADP [cytosol] + H+ [cytosol] + Sodium [cytosol] + Phosphate [cytosol]. NAabc, encoded by CLOINNGCF_020709245_05060 or CLOINNGCF_020709245_20885.
- ATP [cytosol] + H2O [cytosol] + Nitrate [extracellular space] => ADP [cytosol] + H+ [cytosol] + Nitrate [cytosol] + Phosphate [cytosol]. NO3abc, encoded by CLOINNGCF_020709245_15865 or CLOINNGCF_020709245_21270 or (CLOINNGCF_020709245_19990 and CLOINNGCF_020709245_19995 and CLOINNGCF_020709245_20000).
- ATP [cytosol] + H2O [cytosol] + L-Phenylalanine [extracellular space] => ADP [cytosol] + H+ [cytosol] + L-Phenylalanine [cytosol] + Phosphate [cytosol]. PHEabc, encoded by CLOINNGCF_020709245_09290 or CLOINNGCF_020709245_14205 or CLOINNGCF_020709245_14210.
- ATP [cytosol] + H2O [cytosol] + Phosphonate [extracellular space] => ADP [cytosol] + H+ [cytosol] + Phosphate [cytosol] + Phosphonate [cytosol]. PPATabc, encoded by CLOINNGCF_020709245_13670 or CLOINNGCF_020709245_13685.
- ATP [cytosol] + H2O [cytosol] + L-Serine [extracellular space] => ADP [cytosol] + H+ [cytosol] + Phosphate [cytosol] + L-Serine [cytosol]. L-serine transport via ABC system, encoded by CLOINNGCF_020709245_09290 or CLOINNGCF_020709245_14205 or CLOINNGCF_020709245_14210. MetaNetX MNXR104351.
- ATP [cytosol] + H2O [cytosol] + L-Threonine [extracellular space] => ADP [cytosol] + H+ [cytosol] + Phosphate [cytosol] + L-Threonine [cytosol]. L-threonine transport via ABC system, encoded by CLOINNGCF_020709245_09290 or CLOINNGCF_020709245_14205 or CLOINNGCF_020709245_14210 or (CLOINNGCF_020709245_05440 and CLOINNGCF_020709245_05445 and CLOINNGCF_020709245_05450 and CLOINNGCF_020709245_05455 and CLOINNGCF_020709245_05460). MetaNetX MNXR104849.
- ATP [cytosol] + H2O [cytosol] + L-Tryptophan [extracellular space] => ADP [cytosol] + H+ [cytosol] + Phosphate [cytosol] + L-Tryptophan [cytosol]. TRPabc, encoded by CLOINNGCF_020709245_09290 or CLOINNGCF_020709245_14205 or CLOINNGCF_020709245_14210.
- ATP [cytosol] + H2O [cytosol] + L-Tyrosine [extracellular space] => ADP [cytosol] + H+ [cytosol] + Phosphate [cytosol] + L-Tyrosine [cytosol]. TYRabc, encoded by CLOINNGCF_020709245_09290 or CLOINNGCF_020709245_14205 or CLOINNGCF_020709245_14210.

Genes: CLOINNGCF_020709245_09290, CLOINNGCF_020709245_14205, CLOINNGCF_020709245_14210, CLOINNGCF_020709245_21100, CLOINNGCF_020709245_21105, CLOINNGCF_020709245_21110, CLOINNGCF_020709245_05060, CLOINNGCF_020709245_20885, CLOINNGCF_020709245_15865, CLOINNGCF_020709245_21270, CLOINNGCF_020709245_19990, CLOINNGCF_020709245_19995, CLOINNGCF_020709245_20000, CLOINNGCF_020709245_13670, CLOINNGCF_020709245_13685, CLOINNGCF_020709245_05440, CLOINNGCF_020709245_05445, CLOINNGCF_020709245_05450, CLOINNGCF_020709245_05455, CLOINNGCF_020709245_05460

Subsystem: ATP-driven transport